A KEGG organism pathway
Organism: Leptospirillum ferrooxidans (Prokaryotes > Bacteria > Nitrospirota > Leptospirillum)
The steps and any description are KEGG's general ones. This genome's genes are matched to them by orthology.

## Reaction sequence 1
1) Thiosulfate => Tetrathionate. 2 Thiosulfate + 2 Ferricytochrome c <=> Tetrathionate + 2 Ferrocytochrome c (R00029, EC 1.8.2.2). Catalysed by thiosulfate dehydrogenase: LFE_1997, LFE_2301, LFE_2313, LFE_2314.
2) Tetrathionate => Sulfur + Thiosulfate + Sulfate. Tetrathionate + H2O <=> Thiosulfate + Sulfur + Sulfate + H+ (R13400, EC 3.12.1.-). Catalysed by tetrathionate hydrolase: LFE_1923.

## Reaction sequence 2 (genes listed for only part of it)
1) Sulfate => Adenylyl sulfate. ATP + Sulfate <=> Diphosphate + Adenylyl sulfate (R00529, EC 2.7.7.4). Catalysed by sulfate adenylyltransferase: LFE_1825.
2) Adenylyl sulfate => Sulfite. AMP + Sulfite + FAD <=> Adenylyl sulfate + FADH2 (R08553, EC 1.8.99.2). Catalysed by adenylylsulfate reductase, subunit A: LFE_1827; adenylylsulfate reductase, subunit B: LFE_1826.
3) Sulfite => Protein-trisulfide. Reaction R00861. No gene is listed for this step.
4) Protein-trisulfide => Hydrogen sulfide. Reaction R13227. No gene is listed for this step.

## Further reactions
- Hydrogen sulfide => L-Cysteine. O-Acetyl-L-serine + Hydrogen sulfide <=> L-Cysteine + Acetate (R00897, EC 2.5.1.47). Catalysed by cysteine synthase: LFE_1741.

## Other genes on the map
- LFE_1096: hypothetical protein [K00392; EC 1.8.7.1]

Name of this pathway: Sulfur cycle - Leptospirillum ferrooxidans
KEGG pathway lfc01320
Class: Pathway map

Sulfur is one of the six most common chemical elements CHNOPS that constitute living organisms. This map shows a biogeochemical cycle of sulfur compounds and how different microorganisms are responsible for chemical transformations under different environments including atmospheric, hydrospheric and lithospheric environments. Details of chemical reactions and responsible enzymes are shown in map00920 for Sulfur metabolism. Here chemical transformations are represented by KEGG modules, including sulfur reduction from elemental sulfur to hydrogen sulfide by sulfur-reducing bacteria and archaea, sulfide oxidation from hydrogen sulfide to elemental sulfur by sulfur-oxidizing phototrophs, sulfur oxidataion from thiosulfate to sulfate by sulfur-oxidizing chemotrophs, dissimilatory sulfate reduction by sulfate-reducing bacteria and archaea, and assimilatory sulfate reduction by both prokaryotes and eukaryotes excluding animals.

## Modules complete in this genome
- Cysteine biosynthesis, serine => cysteine (M00021)
- Sulfur oxidation, tetrathionate intermediate (S4I) pathway, thiosulfate => sulfur + sulfate + thiosulfate (M00984)
